One subsystem of KBase model GCF_000021545.1, a genome-scale metabolic model of Sulfurihydrogenibium azorense Az-Fu1: 4 reactions and 4 genes.
The model file names no subsystems; reactions are grouped by the subsystem or pathway that their identifiers have in BiGG, VMH, KEGG or MetaCyc, so a group may be only a fragment of its pathway.

1. 6-Carboxyhyxanoate:CoA ligase (AMP-forming), EC 6.2.1.14
   ATP + CoA + Pimelate => PPi + AMP + H+ + Pimeloyl-CoA  (cytosol)
   Genes: SULAZ_RS06825
   KEGG R03209

2. 6-Carboxyhexanoyl-CoA:L-alanine C-carboxyhexanoyltransferase (decarboxylating), EC 2.3.1.47
   L-Alanine + H+ + Pimeloyl-CoA => CoA + CO2 + 8-Amino-7-oxononanoate  (cytosol)
   Genes: SULAZ_RS01870
   KEGG R03210

3. S-Adenosyl-L-methionine:8-amino-7-oxononanoate aminotransferase, EC 2.6.1.62
   S-Adenosyl-L-methionine + 8-Amino-7-oxononanoate <=> 7-8-Diaminononanoate + S-Adenosyl-4-methylthio-2-oxobutanoate  (cytosol)
   Genes: SULAZ_RS07245
   KEGG R03231

4. 7,8-Diaminononanoate:carbon-dioxide cyclo-ligase, EC 6.3.3.3
   ATP + CO2 + 7-8-Diaminononanoate => ADP + Phosphate + 3 H+ + Dethiobiotin  (cytosol)
   Genes: SULAZ_RS07435
   KEGG R03182

Genes: SULAZ_RS07245, SULAZ_RS06825, SULAZ_RS07435, SULAZ_RS01870

Subsystem: Biotin metabolism